lane821s003037_bin.1.p (franciscozorrilla/soil_auxo): Transport, Inner Membrane (part 2 of 2)
Organism: an organism or community that the file does not name
173 reactions and 123 genes.
The model file names no subsystems; reactions are grouped by the subsystem or pathway that their identifiers have in BiGG, VMH, KEGG or MetaCyc, so a group may be only a fragment of its pathway.

88. L-lysine transport via ABC system (periplasm) (LYSabcpp), EC 3.6.3.21
   ATP [cytosol] + H2O [cytosol] + L-Lysine [periplasm] => ADP [cytosol] + H+ [cytosol] + L-Lysine [cytosol] + Phosphate [cytosol]
   Genes: NODE_11_length_245756_cov_537_356083_51 or NODE_1_length_1559792_cov_424_645268_12

89. L-lysine transport in via proton symport (periplasm) (LYSt2pp)
   H+ [periplasm] + L-Lysine [periplasm] => H+ [cytosol] + L-Lysine [cytosol]
   Genes: NODE_11_length_245756_cov_537_356083_54

90. Maltohexaose transport via ABC system (periplasm) (MALTHXabcpp)
   ATP [cytosol] + H2O [cytosol] + Maltohexaose [periplasm] => ADP [cytosol] + H+ [cytosol] + Maltohexaose [cytosol] + Phosphate [cytosol]
   Genes: (NODE_11_length_245756_cov_537_356083_133 and NODE_2_length_962500_cov_392_944543_434) or (NODE_20_length_83313_cov_417_783723_8 and NODE_2_length_962500_cov_392_944543_434)

91. Maltose transport via ABC system (periplasm) (MALTabcpp), EC 3.6.3.19
   ATP [cytosol] + H2O [cytosol] + Maltose [periplasm] => ADP [cytosol] + H+ [cytosol] + Maltose [cytosol] + Phosphate [cytosol]
   Genes: (NODE_11_length_245756_cov_537_356083_133 and NODE_2_length_962500_cov_392_944543_434) or (NODE_20_length_83313_cov_417_783723_8 and NODE_2_length_962500_cov_392_944543_434)

92. Maltose transport via PEP:Pyr PTS (periplasm) (MALTptspp)
   Maltose [periplasm] + Phosphoenolpyruvate [cytosol] => Maltose 6'-phosphate [cytosol] + Pyruvate [cytosol]
   Genes: NODE_2_length_962500_cov_392_944543_782 or (NODE_1_length_1559792_cov_424_645268_404 and NODE_2_length_962500_cov_392_944543_782)

93. 2-O-alpha-mannosyl-D-glycerate transport via PEP:Pyr PTS (periplasm) (MANGLYCptspp)
   2(alpha-D-Mannosyl)-D-glycerate [periplasm] + Phosphoenolpyruvate [cytosol] => 2(alpha-D-Mannosyl-6-phosphate)-D-glycerate [cytosol] + Pyruvate [cytosol]
   Genes: NODE_1_length_1559792_cov_424_645268_404

94. D-mannose transport via PEP:Pyr PTS (periplasm) (MANptspp)
   D-Mannose [periplasm] + Phosphoenolpyruvate [cytosol] => D-Mannose 6-phosphate [cytosol] + Pyruvate [cytosol]
   Genes: NODE_1_length_1559792_cov_424_645268_404

95. Methanol reversible transport via diffusion (periplasm) (MEOHtrpp)
   Methanol [periplasm] <=> Methanol [cytosol]
   Genes: none (spontaneous)

96. D-methionine transport via ABC system (periplasm) (METDabcpp)
   ATP [cytosol] + H2O [cytosol] + D-Methionine [periplasm] => ADP [cytosol] + H+ [cytosol] + D-Methionine [cytosol] + Phosphate [cytosol]
   Genes: (NODE_1_length_1559792_cov_424_645268_773 and NODE_1_length_1559792_cov_424_645268_774) or (NODE_1_length_1559792_cov_424_645268_773 and NODE_4_length_526974_cov_500_803045_315) or (NODE_1_length_1559792_cov_424_645268_773 and NODE_1_length_1559792_cov_424_645268_774 and NODE_4_length_526974_cov_500_803045_315)

97. L-methionine transport via ABC system (periplasm) (METabcpp)
   ATP [cytosol] + H2O [cytosol] + L-Methionine [periplasm] => ADP [cytosol] + H+ [cytosol] + L-Methionine [cytosol] + Phosphate [cytosol]
   Genes: (NODE_1_length_1559792_cov_424_645268_773 and NODE_1_length_1559792_cov_424_645268_774) or (NODE_1_length_1559792_cov_424_645268_773 and NODE_4_length_526974_cov_500_803045_315) or (NODE_1_length_1559792_cov_424_645268_773 and NODE_1_length_1559792_cov_424_645268_774 and NODE_4_length_526974_cov_500_803045_315)

98. Magnesium transport in via proton symport (periplasm) (MGt2pp)
   H+ [periplasm] + Magnesium [periplasm] => H+ [cytosol] + Magnesium [cytosol]
   Genes: NODE_1_length_1559792_cov_424_645268_865

99. Mannitol transport via PEP:Pyr PTS (periplasm) (MNLptspp)
   D-Mannitol [periplasm] + Phosphoenolpyruvate [cytosol] => D-Mannitol 1-phosphate [cytosol] + Pyruvate [cytosol]
   Genes: NODE_8_length_315324_cov_502_673148_25 or (NODE_1_length_1559792_cov_424_645268_404 and NODE_8_length_315324_cov_502_673148_25)

100. Methanesulfonate transport via ABC system (periplasm) (MSO3abcpp)
   ATP [cytosol] + H2O [cytosol] + Methanesulfonate [periplasm] => ADP [cytosol] + H+ [cytosol] + Methanesulfonate [cytosol] + Phosphate [cytosol]
   Genes: NODE_13_length_225147_cov_503_054179_137 or NODE_13_length_225147_cov_503_054179_44 or NODE_2_length_962500_cov_392_944543_89 or (NODE_11_length_245756_cov_537_356083_115 and NODE_2_length_962500_cov_392_944543_89) or (NODE_13_length_225147_cov_503_054179_137 and NODE_3_length_614506_cov_532_112420_413)

101. Nickel transport out via antiport (periplasm) (NI2t4pp)
   H+ [periplasm] + Potassium [periplasm] + Nickel [cytosol] => H+ [cytosol] + Potassium [cytosol] + Nickel [periplasm]
   Genes: NODE_2_length_962500_cov_392_944543_723 or NODE_3_length_614506_cov_532_112420_186 or (NODE_2_length_962500_cov_392_944543_723 and NODE_3_length_614506_cov_532_112420_186)

102. NMN permease (periplasm) (NMNPtpp)
   NMN [periplasm] => NMN [cytosol]
   Genes: NODE_7_length_336939_cov_544_190458_128

103. Nitrate transport in via proton symport (periplasm) (NO3t2pp)
   H+ [periplasm] + Nitrate [periplasm] => H+ [cytosol] + Nitrate [cytosol]
   Genes: NODE_2_length_962500_cov_392_944543_162

104. Ornithine transport via ABC system (periplasm) (ORNabcpp), EC 3.6.3.21
   ATP [cytosol] + H2O [cytosol] + Ornithine [periplasm] => ADP [cytosol] + H+ [cytosol] + Ornithine [cytosol] + Phosphate [cytosol]
   Genes: NODE_11_length_245756_cov_537_356083_51 or NODE_1_length_1559792_cov_424_645268_12

105. Oxalate:Formate antiporter (periplasm) (OXFOt4pp)
   Formate [cytosol] + Oxalate [periplasm] <=> Formate [periplasm] + Oxalate [cytosol]
   Genes: NODE_9_length_289150_cov_492_033050_166

106. Phosphatidate transport via ABC system (n-C12:0, periplasm) (PA120abcpp)
   ATP [cytosol] + H2O [cytosol] + 1,2-didodecanoyl-sn-glycerol 3-phosphate [cytosol] => ADP [cytosol] + H+ [cytosol] + 1,2-didodecanoyl-sn-glycerol 3-phosphate [periplasm] + Phosphate [cytosol]
   Genes: NODE_2_length_962500_cov_392_944543_605 or NODE_2_length_962500_cov_392_944543_74

107. Phosphatidate transport via ABC system (n-C14:0, periplasm) (PA140abcpp)
   ATP [cytosol] + H2O [cytosol] + 1,2-ditetradecanoyl-sn-glycerol 3-phosphate [cytosol] => ADP [cytosol] + H+ [cytosol] + 1,2-ditetradecanoyl-sn-glycerol 3-phosphate [periplasm] + Phosphate [cytosol]
   Genes: NODE_2_length_962500_cov_392_944543_605 or NODE_2_length_962500_cov_392_944543_74

108. Phosphatidate transport via ABC system (n-C14:1, periplasm) (PA141abcpp)
   ATP [cytosol] + H2O [cytosol] + 1,2-ditetradec-7-enoyl-sn-glycerol 3-phosphate [cytosol] => ADP [cytosol] + H+ [cytosol] + 1,2-ditetradec-7-enoyl-sn-glycerol 3-phosphate [periplasm] + Phosphate [cytosol]
   Genes: NODE_2_length_962500_cov_392_944543_605 or NODE_2_length_962500_cov_392_944543_74

109. Phosphatidate transport via ABC system (n-C16:0, periplasm) (PA160abcpp)
   ATP [cytosol] + H2O [cytosol] + 1,2-dihexadecanoyl-sn-glycerol 3-phosphate [cytosol] => ADP [cytosol] + H+ [cytosol] + 1,2-dihexadecanoyl-sn-glycerol 3-phosphate [periplasm] + Phosphate [cytosol]
   Genes: NODE_2_length_962500_cov_392_944543_605 or NODE_2_length_962500_cov_392_944543_74

110. Phosphatidate transport via ABC system (n-C16:1, periplasm) (PA161abcpp)
   ATP [cytosol] + H2O [cytosol] + 1,2-dihexadec-9-enoyl-sn-glycerol 3-phosphate [cytosol] => ADP [cytosol] + H+ [cytosol] + 1,2-dihexadec-9-enoyl-sn-glycerol 3-phosphate [periplasm] + Phosphate [cytosol]
   Genes: NODE_2_length_962500_cov_392_944543_605 or NODE_2_length_962500_cov_392_944543_74

111. Phosphatidate transport via ABC system (n-C18:0, periplasm) (PA180abcpp)
   ATP [cytosol] + H2O [cytosol] + 1,2-dioctadecanoyl-sn-glycerol 3-phosphate [cytosol] => ADP [cytosol] + H+ [cytosol] + 1,2-dioctadecanoyl-sn-glycerol 3-phosphate [periplasm] + Phosphate [cytosol]
   Genes: NODE_2_length_962500_cov_392_944543_605 or NODE_2_length_962500_cov_392_944543_74

112. Phosphatidate transport via ABC system (n-C18:1, periplasm) (PA181abcpp)
   ATP [cytosol] + H2O [cytosol] + 1,2-dioctadec-11-enoyl-sn-glycerol 3-phosphate [cytosol] => ADP [cytosol] + H+ [cytosol] + 1,2-dioctadec-11-enoyl-sn-glycerol 3-phosphate [periplasm] + Phosphate [cytosol]
   Genes: NODE_2_length_962500_cov_392_944543_605 or NODE_2_length_962500_cov_392_944543_74

113. Phosphatidylethanolamine transport via ABC system (n-C12:0, periplasm) (PE120abcpp)
   ATP [cytosol] + H2O [cytosol] + Phosphatidylethanolamine (didodecanoyl, n-C12:0) [cytosol] => ADP [cytosol] + H+ [cytosol] + Phosphatidylethanolamine (didodecanoyl, n-C12:0) [periplasm] + Phosphate [cytosol]
   Genes: NODE_2_length_962500_cov_392_944543_605 or NODE_2_length_962500_cov_392_944543_74

114. Phosphatidylethanolamine transport via ABC system (n-C14:1, periplasm) (PE141abcpp)
   ATP [cytosol] + H2O [cytosol] + Phosphatidylethanolamine (ditetradec-7-enoyl, n-C14:1) [cytosol] => ADP [cytosol] + H+ [cytosol] + Phosphatidylethanolamine (ditetradec-7-enoyl, n-C14:1) [periplasm] + Phosphate [cytosol]
   Genes: NODE_2_length_962500_cov_392_944543_605 or NODE_2_length_962500_cov_392_944543_74

115. Phosphatidylethanolamine transport via ABC system (n-C16:1, periplasm) (PE161abcpp)
   ATP [cytosol] + H2O [cytosol] + Phosphatidylethanolamine (dihexadec-9enoyl, n-C16:1) [cytosol] => ADP [cytosol] + H+ [cytosol] + Phosphatidylethanolamine (dihexadec-9enoyl, n-C16:1) [periplasm] + Phosphate [cytosol]
   Genes: NODE_2_length_962500_cov_392_944543_605 or NODE_2_length_962500_cov_392_944543_74

116. Phosphatidylglycerol transport via ABC system (n-C12:0, periplasm) (PG120abcpp)
   ATP [cytosol] + H2O [cytosol] + Phosphatidylglycerol (didodecanoyl, n-C12:0) [cytosol] => ADP [cytosol] + H+ [cytosol] + Phosphatidylglycerol (didodecanoyl, n-C12:0) [periplasm] + Phosphate [cytosol]
   Genes: NODE_2_length_962500_cov_392_944543_605 or NODE_2_length_962500_cov_392_944543_74

117. Phosphatidylglycerol transport via ABC system (n-C14:0, periplasm) (PG140abcpp)
   ATP [cytosol] + H2O [cytosol] + Phosphatidylglycerol (ditetradecanoyl, n-C14:0) [cytosol] => ADP [cytosol] + H+ [cytosol] + Phosphatidylglycerol (ditetradecanoyl, n-C14:0) [periplasm] + Phosphate [cytosol]
   Genes: NODE_2_length_962500_cov_392_944543_605 or NODE_2_length_962500_cov_392_944543_74

118. Phosphatidylglycerol transport via ABC system (n-C14:1, periplasm) (PG141abcpp)
   ATP [cytosol] + H2O [cytosol] + Phosphatidylglycerol (ditetradec-7-enoyl, n-C14:1) [cytosol] => ADP [cytosol] + H+ [cytosol] + Phosphatidylglycerol (ditetradec-7-enoyl, n-C14:1) [periplasm] + Phosphate [cytosol]
   Genes: NODE_2_length_962500_cov_392_944543_605 or NODE_2_length_962500_cov_392_944543_74

119. Phosphatidylglycerol transport via ABC system (n-C16:0, periplasm) (PG160abcpp)
   ATP [cytosol] + H2O [cytosol] + Phosphatidylglycerol (dihexadecanoyl, n-C16:0) [cytosol] => ADP [cytosol] + H+ [cytosol] + Phosphatidylglycerol (dihexadecanoyl, n-C16:0) [periplasm] + Phosphate [cytosol]
   Genes: NODE_2_length_962500_cov_392_944543_605 or NODE_2_length_962500_cov_392_944543_74

120. Phosphatidylglycerol transport via ABC system (n-C16:1, periplasm) (PG161abcpp)
   ATP [cytosol] + H2O [cytosol] + Phosphatidylglycerol (dihexadec-9-enoyl, n-C16:1) [cytosol] => ADP [cytosol] + H+ [cytosol] + Phosphatidylglycerol (dihexadec-9-enoyl, n-C16:1) [periplasm] + Phosphate [cytosol]
   Genes: NODE_2_length_962500_cov_392_944543_605 or NODE_2_length_962500_cov_392_944543_74

121. Phosphatidylglycerol transport via ABC system (n-C18:0, periplasm) (PG180abcpp)
   ATP [cytosol] + H2O [cytosol] + Phosphatidylglycerol (dioctadecanoyl, n-C18:0) [cytosol] => ADP [cytosol] + H+ [cytosol] + Phosphatidylglycerol (dioctadecanoyl, n-C18:0) [periplasm] + Phosphate [cytosol]
   Genes: NODE_2_length_962500_cov_392_944543_605 or NODE_2_length_962500_cov_392_944543_74

122. Phosphatidylglycerol transport via ABC system (n-C18:1, periplasm) (PG181abcpp)
   ATP [cytosol] + H2O [cytosol] + Phosphatidylglycerol (dioctadec-11-enoyl, n-C18:1) [cytosol] => ADP [cytosol] + H+ [cytosol] + Phosphatidylglycerol (dioctadec-11-enoyl, n-C18:1) [periplasm] + Phosphate [cytosol]
   Genes: NODE_2_length_962500_cov_392_944543_605 or NODE_2_length_962500_cov_392_944543_74

123. Phosphatidylglycerophosphate transport via ABC system (n-C12:0, periplasm) (PGP120abcpp)
   ATP [cytosol] + H2O [cytosol] + Phosphatidylglycerophosphate (didodecanoyl, n-C12:0) [cytosol] => ADP [cytosol] + H+ [cytosol] + Phosphatidylglycerophosphate (didodecanoyl, n-C12:0) [periplasm] + Phosphate [cytosol]
   Genes: NODE_2_length_962500_cov_392_944543_605 or NODE_2_length_962500_cov_392_944543_74

124. Phosphatidylglycerophosphate transport via ABC system (n-C14:0, periplasm) (PGP140abcpp)
   ATP [cytosol] + H2O [cytosol] + Phosphatidylglycerophosphate (ditetradecanoyl, n-C14:0) [cytosol] => ADP [cytosol] + H+ [cytosol] + Phosphatidylglycerophosphate (ditetradecanoyl, n-C14:0) [periplasm] + Phosphate [cytosol]
   Genes: NODE_2_length_962500_cov_392_944543_605 or NODE_2_length_962500_cov_392_944543_74

125. Phosphatidylglycerophosphate transport via ABC system (n-C14:1, periplasm) (PGP141abcpp)
   ATP [cytosol] + H2O [cytosol] + Phosphatidylglycerophosphate (ditetradec-7-enoyl, n-C14:1) [cytosol] => ADP [cytosol] + H+ [cytosol] + Phosphatidylglycerophosphate (ditetradec-7-enoyl, n-C14:1) [periplasm] + Phosphate [cytosol]
   Genes: NODE_2_length_962500_cov_392_944543_605 or NODE_2_length_962500_cov_392_944543_74

126. Phosphatidylglycerophosphate transport via ABC system (n-C16:0, periplasm) (PGP160abcpp)
   ATP [cytosol] + H2O [cytosol] + Phosphatidylglycerophosphate (dihexadecanoyl, n-C16:0) [cytosol] => ADP [cytosol] + H+ [cytosol] + Phosphatidylglycerophosphate (dihexadecanoyl, n-C16:0) [periplasm] + Phosphate [cytosol]
   Genes: NODE_2_length_962500_cov_392_944543_605 or NODE_2_length_962500_cov_392_944543_74

127. Phosphatidylglycerophosphate transport via ABC system (n-C16:1, periplasm) (PGP161abcpp)
   ATP [cytosol] + H2O [cytosol] + Phosphatidylglycerophosphate (dihexadec-9-enoyl, n-C16:1) [cytosol] => ADP [cytosol] + H+ [cytosol] + Phosphatidylglycerophosphate (dihexadec-9-enoyl, n-C16:1) [periplasm] + Phosphate [cytosol]
   Genes: NODE_2_length_962500_cov_392_944543_605 or NODE_2_length_962500_cov_392_944543_74

128. Phosphatidylglycerophosphate transport via ABC system (n-C18:0, periplasm) (PGP180abcpp)
   ATP [cytosol] + H2O [cytosol] + Phosphatidylglycerophosphate (dioctadecanoyl, n-C18:0) [cytosol] => ADP [cytosol] + H+ [cytosol] + Phosphatidylglycerophosphate (dioctadecanoyl, n-C18:0) [periplasm] + Phosphate [cytosol]
   Genes: NODE_2_length_962500_cov_392_944543_605 or NODE_2_length_962500_cov_392_944543_74

129. Phosphatidylglycerophosphate transport via ABC system (n-C18:1, periplasm) (PGP181abcpp)
   ATP [cytosol] + H2O [cytosol] + Phosphatidylglycerophosphate (dioctadec-11-enoyl, n-C18:1) [cytosol] => ADP [cytosol] + H+ [cytosol] + Phosphatidylglycerophosphate (dioctadec-11-enoyl, n-C18:1) [periplasm] + Phosphate [cytosol]
   Genes: NODE_2_length_962500_cov_392_944543_605 or NODE_2_length_962500_cov_392_944543_74

130. H+/Propionate symporter (periplasm) (PPAt2pp)
   H+ [periplasm] + Propionate (n-C3:0) [periplasm] => H+ [cytosol] + Propionate (n-C3:0) [cytosol]

131. Propanol transport in via proton symport (periplasm) (PPOHt2pp)
   H+ [periplasm] + 1-Propanol [periplasm] => H+ [cytosol] + 1-Propanol [cytosol]

132. L-Prolinylglycine (Pro-Gly) transport via ABC system (periplasm) (PROGLYabcpp)
   ATP [cytosol] + H2O [cytosol] + L-Prolinylglycine [periplasm] => ADP [cytosol] + H+ [cytosol] + Phosphate [cytosol] + L-Prolinylglycine [cytosol]
   Genes: (NODE_12_length_237696_cov_549_108998_33 and NODE_12_length_237696_cov_549_108998_35 and NODE_6_length_462789_cov_481_923985_180 and NODE_6_length_462789_cov_481_923985_181) or (NODE_12_length_237696_cov_549_108998_33 and NODE_6_length_462789_cov_481_923985_180 and NODE_6_length_462789_cov_481_923985_181 and NODE_6_length_462789_cov_481_923985_182) or (NODE_6_length_462789_cov_481_923985_179 and NODE_6_length_462789_cov_481_923985_180 and NODE_6_length_462789_cov_481_923985_181 and NODE_6_length_462789_cov_481_923985_182) or (NODE_12_length_237696_cov_549_108998_33 and NODE_6_length_462789_cov_481_923985_180 and NODE_6_length_462789_cov_481_923985_181 and NODE_6_length_462789_cov_481_923985_182 and NODE_6_length_462789_cov_481_923985_183) or (NODE_6_length_462789_cov_481_923985_179 and NODE_6_length_462789_cov_481_923985_180 and NODE_6_length_462789_cov_481_923985_181 and NODE_6_length_462789_cov_481_923985_182 and NODE_6_length_462789_cov_481_923985_183)

133. Putrescine transport via ABC system (periplasm) (PTRCabcpp), EC 3.6.3.31
   ATP [cytosol] + H2O [cytosol] + Putrescine [periplasm] => ADP [cytosol] + H+ [cytosol] + Phosphate [cytosol] + Putrescine [cytosol]
   Genes: NODE_11_length_245756_cov_537_356083_12 or NODE_1_length_1559792_cov_424_645268_1105 or NODE_8_length_315324_cov_502_673148_70 or (NODE_1_length_1559792_cov_424_645268_1105 and NODE_6_length_462789_cov_481_923985_12) or (NODE_4_length_526974_cov_500_803045_133 and NODE_6_length_462789_cov_481_923985_12) or (NODE_6_length_462789_cov_481_923985_12 and NODE_7_length_336939_cov_544_190458_109)

134. Pyruvate transport via sodium symport (PYRt4pp)
   Sodium [periplasm] + Pyruvate [periplasm] => Sodium [cytosol] + Pyruvate [cytosol]

135. D-ribose transport via ABC system (periplasm) (RIBabcpp), EC 3.6.3.17
   ATP [cytosol] + H2O [cytosol] + D-Ribose [periplasm] => ADP [cytosol] + H+ [cytosol] + Phosphate [cytosol] + D-Ribose [cytosol]
   Genes: NODE_1_length_1559792_cov_424_645268_658 or NODE_3_length_614506_cov_532_112420_172 or (NODE_12_length_237696_cov_549_108998_69 and NODE_2_length_962500_cov_392_944543_416) or (NODE_18_length_121776_cov_490_178761_55 and NODE_1_length_1559792_cov_424_645268_658) or (NODE_1_length_1559792_cov_424_645268_471 and NODE_1_length_1559792_cov_424_645268_658) or (NODE_12_length_237696_cov_549_108998_70 and NODE_17_length_179108_cov_543_842731_101 and NODE_2_length_962500_cov_392_944543_414)

136. Salmochelin S4 transport via ABC system periplasm (SALCHS4abcpp)
   ATP [cytosol] + H2O [cytosol] + Salmochelin-S4 [cytosol] => ADP [cytosol] + H+ [cytosol] + Phosphate [cytosol] + Salmochelin-S4 [periplasm]
   Genes: NODE_2_length_962500_cov_392_944543_606

137. Sulfite transport via ABC system (periplasm) (SO3abcpp)
   ATP [cytosol] + H2O [cytosol] + Sulfite [periplasm] => ADP [cytosol] + H+ [cytosol] + Phosphate [cytosol] + Sulfite [cytosol]
   Genes: NODE_13_length_225147_cov_503_054179_19 and NODE_13_length_225147_cov_503_054179_20 and NODE_13_length_225147_cov_503_054179_21 and NODE_1_length_1559792_cov_424_645268_761

138. Sucrose transport via PEP:Pyr  (periplasm) (SUCptspp)
   Phosphoenolpyruvate [cytosol] + Sucrose [periplasm] => Pyruvate [cytosol] + Sucrose 6-phosphate [cytosol]
   Genes: NODE_1_length_1559792_cov_424_645268_404 and NODE_2_length_962500_cov_392_944543_782

139. Sulfoacetate transport via ABC system (periplasm) (SULFACabcpp)
   ATP [cytosol] + H2O [cytosol] + Sulfoacetate [periplasm] => ADP [cytosol] + H+ [cytosol] + Phosphate [cytosol] + Sulfoacetate [cytosol]
   Genes: NODE_13_length_225147_cov_503_054179_137 or NODE_13_length_225147_cov_503_054179_44 or NODE_2_length_962500_cov_392_944543_89 or (NODE_11_length_245756_cov_537_356083_115 and NODE_2_length_962500_cov_392_944543_89) or (NODE_13_length_225147_cov_503_054179_137 and NODE_3_length_614506_cov_532_112420_413)

140. Taurine transport via ABC system (periplasm) (TAURabcpp), EC 3.6.3.36
   ATP [cytosol] + H2O [cytosol] + Taurine [periplasm] => ADP [cytosol] + H+ [cytosol] + Phosphate [cytosol] + Taurine [cytosol]
   Genes: (NODE_13_length_225147_cov_503_054179_137 and NODE_3_length_614506_cov_532_112420_413) or (NODE_14_length_222789_cov_445_679209_101 and NODE_14_length_222789_cov_445_679209_103) or (NODE_14_length_222789_cov_445_679209_101 and NODE_4_length_526974_cov_500_803045_180)

141. Thiocyanate transport via diffusion  periplasm to periplasm (TCYNTtpp)
   Thiocyanate [periplasm] <=> Thiocyanate [cytosol]
   Genes: none (spontaneous)

142. L-threonine transport via ABC system (periplasm) (THRabcpp)
   ATP [cytosol] + H2O [cytosol] + L-Threonine [periplasm] => ADP [cytosol] + H+ [cytosol] + Phosphate [cytosol] + L-Threonine [cytosol]
   Genes: (NODE_1_length_1559792_cov_424_645268_1152 and NODE_6_length_462789_cov_481_923985_397) or (NODE_1_length_1559792_cov_424_645268_1152 and NODE_6_length_462789_cov_481_923985_395 and NODE_6_length_462789_cov_481_923985_397) or (NODE_1_length_1559792_cov_424_645268_1152 and NODE_6_length_462789_cov_481_923985_395 and NODE_7_length_336939_cov_544_190458_214)

143. Trehalose transport via PEP:Pyr PTS (periplasm) (TREptspp), EC 2.7.1.69
   Phosphoenolpyruvate [cytosol] + Trehalose [periplasm] => Pyruvate [cytosol] + Alpha,alpha'-Trehalose 6-phosphate [cytosol]
   Genes: NODE_2_length_962500_cov_392_944543_782 or (NODE_1_length_1559792_cov_424_645268_404 and NODE_2_length_962500_cov_392_944543_782)

144. L-tryptophan reversible transport via proton symport (periplasm) (TRPt2rpp)
   H+ [periplasm] + L-Tryptophan [periplasm] => H+ [cytosol] + L-Tryptophan [cytosol]
   Genes: NODE_8_length_315324_cov_502_673148_127

145. L-tyrosine reversible transport via proton symport (periplasm) (TYRt2rpp)
   H+ [periplasm] + L-Tyrosine [periplasm] => H+ [cytosol] + L-Tyrosine [cytosol]
   Genes: NODE_8_length_315324_cov_502_673148_127

146. D-xylose transport via ABC system (periplasm) (XYLabcpp)
   ATP [cytosol] + H2O [cytosol] + D-Xylose [periplasm] => ADP [cytosol] + H+ [cytosol] + Phosphate [cytosol] + D-Xylose [cytosol]
   Genes: NODE_1_length_1559792_cov_424_645268_806 and NODE_1_length_1559792_cov_424_645268_807 and NODE_1_length_1559792_cov_424_645268_808

147. Zinc transport out via antiport (periplasm) (ZN2t4pp)
   H+ [periplasm] + Potassium [periplasm] + Zinc [cytosol] => H+ [cytosol] + Potassium [cytosol] + Zinc [periplasm]
   Genes: NODE_2_length_962500_cov_392_944543_723 or NODE_3_length_614506_cov_532_112420_186 or (NODE_2_length_962500_cov_392_944543_723 and NODE_3_length_614506_cov_532_112420_186)

148. L-alanine transport via ABC system (periplasm) (ALAabcpp)
   L-Alanine [periplasm] + ATP [cytosol] + H2O [cytosol] => ADP [cytosol] + L-Alanine [cytosol] + H+ [cytosol] + Phosphate [cytosol]
   Genes: (NODE_1_length_1559792_cov_424_645268_1152 and NODE_6_length_462789_cov_481_923985_397) or (NODE_1_length_1559792_cov_424_645268_1152 and NODE_6_length_462789_cov_481_923985_395 and NODE_6_length_462789_cov_481_923985_397)

149. L-alanine export via facilited diffusion (ALAtpp)
   L-Alanine [cytosol] => L-Alanine [periplasm]

150. L-alanine transport in via proton symport (periplasm) (ALAt2pp)
   L-Alanine [periplasm] + H+ [periplasm] => L-Alanine [cytosol] + H+ [cytosol]
   Genes: NODE_12_length_237696_cov_549_108998_50 or NODE_8_length_315324_cov_502_673148_127

151. L-arabinose transport via ABC system (periplasm) (ARBabcpp), EC 3.6.3.17
   L-Arabinose [periplasm] + ATP [cytosol] + H2O [cytosol] => ADP [cytosol] + L-Arabinose [cytosol] + H+ [cytosol] + Phosphate [cytosol]
   Genes: NODE_18_length_121776_cov_490_178761_56

152. L-arabinose transport via proton antiport (periplasm) (ARBt3ipp)
   L-Arabinose [cytosol] + H+ [periplasm] => L-Arabinose [periplasm] + H+ [cytosol]
   Genes: NODE_5_length_507055_cov_421_790113_138 or NODE_7_length_336939_cov_544_190458_272

153. Choline transport via ABC system (periplasm) (CHLabcpp)
   ATP [cytosol] + Choline [periplasm] + H2O [cytosol] => ADP [cytosol] + Choline [cytosol] + H+ [cytosol] + Phosphate [cytosol]
   Genes: NODE_8_length_315324_cov_502_673148_70

154. Choline transport via proton antiport (periplasm) (CHLt3pp)
   Choline [cytosol] + H+ [periplasm] => Choline [periplasm] + H+ [cytosol]

155. Chromate transport via ABC system (periplasm) (CRO4abcpp)
   ATP [cytosol] + Chromate [periplasm] + H2O [cytosol] => ADP [cytosol] + Chromate [cytosol] + H+ [cytosol] + Phosphate [cytosol]
   Genes: NODE_13_length_225147_cov_503_054179_19 and NODE_13_length_225147_cov_503_054179_20 and NODE_13_length_225147_cov_503_054179_21 and NODE_1_length_1559792_cov_424_645268_761

156. Chromate transport out via proton antiport (cytoplasm to periplasm) (CRO4t3pp)
   Chromate [cytosol] + H+ [periplasm] => Chromate [periplasm] + H+ [cytosol]
   Genes: NODE_1_length_1559792_cov_424_645268_87

157. D-arabinose transport via proton symport (periplasm) (DARBt2rpp)
   D Arabinose [periplasm] + H+ [periplasm] => D Arabinose [cytosol] + H+ [cytosol]

158. D-arabinose transport via proton antiport (periplasm) (DARBt3ipp)
   D Arabinose [cytosol] + H+ [periplasm] => D Arabinose [periplasm] + H+ [cytosol]
   Genes: NODE_5_length_507055_cov_421_790113_138 or NODE_7_length_336939_cov_544_190458_272

159. Glycine betaine transport via ABC system (periplasm) (GLYBabcpp)
   ATP [cytosol] + Glycine betaine [periplasm] + H2O [cytosol] => ADP [cytosol] + Glycine betaine [cytosol] + H+ [cytosol] + Phosphate [cytosol]
   Genes: NODE_8_length_315324_cov_502_673148_70

160. Glycine betaine transport via proton antiport (periplasm) (GLYBt3pp)
   Glycine betaine [cytosol] + H+ [periplasm] => Glycine betaine [periplasm] + H+ [cytosol]

161. Glycine transport in via proton symport (periplasm) (GLYt2pp)
   Glycine [periplasm] + H+ [periplasm] => Glycine [cytosol] + H+ [cytosol]
   Genes: NODE_12_length_237696_cov_549_108998_50 or NODE_8_length_315324_cov_502_673148_127

162. Glycine transport via facillitated diffusion (GLYtpp)
   Glycine [cytosol] <=> Glycine [periplasm]

163. Glutathione export via ABC system (cytoplasm to periplasm) (GTHRDabc2pp)
   ATP [cytosol] + Reduced glutathione [cytosol] + H2O [cytosol] => ADP [cytosol] + Reduced glutathione [periplasm] + H+ [cytosol] + Phosphate [cytosol]
   Genes: NODE_2_length_962500_cov_392_944543_70 or (NODE_7_length_336939_cov_544_190458_55 and NODE_7_length_336939_cov_544_190458_56)

164. Reduced glutathione via ABC system (periplasm) (GTHRDabcpp)
   ATP [cytosol] + Reduced glutathione [periplasm] + H2O [cytosol] => ADP [cytosol] + Reduced glutathione [cytosol] + H+ [cytosol] + Phosphate [cytosol]
   Genes: NODE_13_length_225147_cov_503_054179_153 and NODE_2_length_962500_cov_392_944543_596 and NODE_6_length_462789_cov_481_923985_183 and NODE_9_length_289150_cov_492_033050_159

165. Melibiose transport in via symport (periplasm) (MELIBt2pp)
   H+ [periplasm] + Melibiose [periplasm] => H+ [cytosol] + Melibiose [cytosol]
   Genes: NODE_5_length_507055_cov_421_790113_91

166. Melibiose transport in via antiport (periplasm) (MELIBt3ipp)
   H+ [periplasm] + Melibiose [cytosol] => H+ [cytosol] + Melibiose [periplasm]
   Genes: NODE_5_length_507055_cov_421_790113_138 or NODE_7_length_336939_cov_544_190458_272

167. L-phenylalanine reversible transport via proton symport (periplasm) (PHEt2rpp)
   H+ [periplasm] + L-Phenylalanine [periplasm] => H+ [cytosol] + L-Phenylalanine [cytosol]
   Genes: NODE_8_length_315324_cov_502_673148_127

168. L-phenylalanine transport out (periplasm) (PHEtipp)
   L-Phenylalanine [cytosol] => L-Phenylalanine [periplasm]

169. Spermidine transport via ABC system (periplasm) (SPMDabcpp), EC 3.6.3.31
   ATP [cytosol] + H2O [cytosol] + Spermidine [periplasm] => ADP [cytosol] + H+ [cytosol] + Phosphate [cytosol] + Spermidine [cytosol]
   Genes: NODE_11_length_245756_cov_537_356083_12 or NODE_1_length_1559792_cov_424_645268_1105 or NODE_8_length_315324_cov_502_673148_70 or (NODE_1_length_1559792_cov_424_645268_1105 and NODE_6_length_462789_cov_481_923985_12)

170. Spermidine transport out via proton antiport (periplasm) (SPMDt3pp)
   H+ [periplasm] + Spermidine [cytosol] => H+ [cytosol] + Spermidine [periplasm]
   Genes: NODE_5_length_507055_cov_421_790113_35

171. L-valine transport via ABC system (periplasm) (VALabcpp)
   ATP [cytosol] + H2O [cytosol] + L-Valine [periplasm] => ADP [cytosol] + H+ [cytosol] + Phosphate [cytosol] + L-Valine [cytosol]
   Genes: NODE_6_length_462789_cov_481_923985_398 or (NODE_1_length_1559792_cov_424_645268_1152 and NODE_6_length_462789_cov_481_923985_397) or (NODE_1_length_1559792_cov_424_645268_1152 and NODE_6_length_462789_cov_481_923985_395 and NODE_6_length_462789_cov_481_923985_397) or (NODE_1_length_1559792_cov_424_645268_1152 and NODE_6_length_462789_cov_481_923985_395 and NODE_7_length_336939_cov_544_190458_214)

172. L-valine transport out via proton antiport (periplasm) (VALt3pp)
   H+ [periplasm] + L-Valine [cytosol] => H+ [cytosol] + L-Valine [periplasm]

173. L-valine reversible transport via proton symport (periplasm) (VALt2rpp)
   H+ [periplasm] + L-Valine [periplasm] => H+ [cytosol] + L-Valine [cytosol]
   Genes: NODE_2_length_962500_cov_392_944543_732